One subsystem of Oxford Tomato Core Model (taritkonuntakiet/dphil-fba-models), a genome-scale metabolic model of an organism or community that the file does not name: 4 reactions.

reaction | equation | compartment | EC | gene rule | PMID
SAICARSYN-RXN:Phosphoribosylaminoimidazole-succinocarboxamide synthetase | 0.88 PHOSPHORIBOSYL-CARBOXY-AMINOIMIDAZOLE + L-ASPARTATE + 0.1 aATP + 0.9 ATP + 0.12 aPHOSPHORIBOSYL-CARBOXY-AMINOIMIDAZOLE -> 1.02 H+ + P-RIBOSYL-4-SUCCCARB-AMINOIMIDAZOLE + Pi + 0.8 ADP + 0.2 aADP | plastid | 6.3.2.6 | - | -
AICARSYN-RXN:Adenylosuccinate lyase | P-RIBOSYL-4-SUCCCARB-AMINOIMIDAZOLE -> Fumarate + AICAR | plastid | 4.3.2.2 | - | -
AICARTRANSFORM-RXN:Phosphoribosylaminoimidazolecarboxamide formyltransferase | AICAR + 10-FORMYL-THF -> PHOSPHORIBOSYL-FORMAMIDO-CARBOXAMIDE + Tetrahydrofolate | plastid | 2.1.2.3 | - | -
IMPCYCLOHYDROLASE-RXN:NIL | PHOSPHORIBOSYL-FORMAMIDO-CARBOXAMIDE -> H2O + IMP | plastid | 3.5.4.10 | - | -

Subsystem: inosine-5'-phosphatebiosynthesisII, inosine-5'-phosphatebiosynthesisI